Terpenoid backbone biosynthesis in Gardnerella vaginalis
Subsystem of 2702.468 (emmamglass/bacterialvaginosis_interactions), a genome-scale metabolic model of Gardnerella vaginalis. It holds 9 reactions and 6 genes.
The model file names no subsystems; reactions are grouped by the subsystem or pathway that their identifiers have in BiGG, VMH, KEGG or MetaCyc, so a group may be only a fragment of its pathway.
Gene identifiers with a prefix, such as tfr:BR63_04245, appear to be sequence matches in KEGG and can belong to other species.

- NADH + H+ + 1-Hydroxy-2-methyl-2-butenyl 4-diphosphate -> H2O + NAD + DMAPP in the cytosol. (E)-4-hydroxy-3-methylbut-2-en-1-yl diphosphate reductase (EC 1.17.1.2), encoded by tfr:BR63_04245.
- Isopentenyldiphosphate <-> DMAPP in the cytosol. Isopentenylpyrophosphate Isomerase (EC 5.3.3.2), encoded by gva:HMPREF0424_0314.
- Isopentenyldiphosphate + DMAPP -> PPi + H+ + Geranyldiphosphate in the cytosol. (2E,6E)-farnesyl diphosphate synthetase (EC 2.5.1.1), encoded by gva:HMPREF0424_0690.
- Geranyldiphosphate + Isopentenyldiphosphate -> Farnesyldiphosphate + PPi + H+ in the cytosol. (2E,6E)-farnesyl diphosphate synthase (EC 2.5.1.10), encoded by gva:HMPREF0424_0690.
- Isopentenyldiphosphate + Farnesyldiphosphate -> Geranylgeranyl diphosphate + PPi + H+ in the cytosol. Trans,Trans-Farnesyl-Diphosphate:Isopentenyl-Diphosphate Farnesyltranstransferase (EC 2.5.1.29), encoded by gva:HMPREF0424_0690.
- NADPH + H+ + 1-Hydroxy-2-methyl-2-butenyl 4-diphosphate -> NADP + Isopentenyldiphosphate + H2O in the cytosol. (E)-4-hydroxy-3-methylbut-2-en-1-yl diphosphate reductase (EC 1.17.1.2), encoded by tfr:BR63_04245.
- trans,trans,cis-Geranylgeranyl diphosphate + 7 Isopentenyldiphosphate -> 7 PPi + 7 H+ + Bactoprenyl diphosphate in the cytosol. Di-Trans,Poly-Cis-Decaprenyl-Diphosphate:Isopentenyl-Diphosphate (EC 2.5.1.31), encoded by gva:HMPREF0424_0451.
- 5-diphosphomevalonate + ATP -> Isopentenyldiphosphate + ADP + Phosphate + CO2 in the cytosol. Atp:(R)-5-Diphosphomevalonate Carboxy-Lyase (Adding Atp; Isopentenyl-Diphosphate-Forming) (EC 4.1.1.33), encoded by gva:HMPREF0424_0313.
- Mevalonic acid + 2 NAD + CoA <-> HMG-CoA + 2 NADH + 2 H+ in the cytosol. Hydroxymethylglutaryl-Coa Reductase (EC 1.1.1.88), encoded by gva:HMPREF0424_0360.

Genes: tfr:BR63_04245, gva:HMPREF0424_0313, gva:HMPREF0424_0314, gva:HMPREF0424_0451, gva:HMPREF0424_0690, gva:HMPREF0424_0360